AGORA2 Enterobacter nov ERR2221289: Pyrimidine catabolism
Organism: Enterobacter nov ERR2221289
14 reactions and 10 genes.

1. Beta-Ureidopropionase (D-3-Amino-Isobutanoate Forming) (BUP2)
   3-Ureidoisobutyrate + H2O + 2 H+ => D-3-Amino-isobutanoate + CO2 + Ammonium  (cytosol)
   Genes: ERR2221289.contigs.RAST.CDS.2222

2. Cytosine Deaminase (CSND), EC 3.5.4.1
   cytosine + H2O + H+ => Ammonium + uracil  (cytosol)
   Genes: ERR2221289.contigs.RAST.CDS.2509 or ERR2221289.contigs.RAST.CDS.2764

3. Pyrimidine-Nucleoside Phosphorylase (Uracil) (PYNP2r), EC 2.4.2.2, 2.4.2.3
   phosphate + Uridine <=> alpha-D-Ribose 1-phosphate + uracil  (cytosol)
   Genes: ERR2221289.contigs.RAST.CDS.1270

4. DUTP Diphosphatase (DUTPDP), EC 3.6.1.-, 3.6.1.23, 3.6.1.9
   dUTP + H2O => dUMP + H+ + Diphosphate  (cytosol)
   Genes: ERR2221289.contigs.RAST.CDS.1729

5. 5-Nucleotidase (dUMP) (NTD1), EC 3.1.3.5, 3.1.3.89
   dUMP + H2O => Deoxyuridine + phosphate  (cytosol)
   Genes: ERR2221289.contigs.RAST.CDS.5170 or (ERR2221289.contigs.RAST.CDS.5492 or ERR2221289.contigs.RAST.CDS.3131)

6. 5-Methylcytosine aminohydrolase (MCSNAH1r), EC 3.5.4.1
   5-Methylcytosine + H2O + H+ => Ammonium + Thymine  (cytosol)
   Genes: ERR2221289.contigs.RAST.CDS.2509 or ERR2221289.contigs.RAST.CDS.2764

7. Thymidine Phosphorylase (TMDPP), EC 2.4.2.2, 2.4.2.4
   phosphate + Thymidine <=> 2-Deoxy-D-ribose 1-phosphate + Thymine  (cytosol)
   Genes: ERR2221289.contigs.RAST.CDS.1988

8. 5-Nucleotidase (UMP) (NTD2), EC 3.1.3.5
   H2O + UMP => phosphate + Uridine  (cytosol)
   Genes: ERR2221289.contigs.RAST.CDS.5170

9. 5-Nucleotidase (dCMP) (NTD3), EC 3.1.3.5, 3.1.3.89
   dCMP + H2O => Deoxycytidine + phosphate  (cytosol)
   Genes: ERR2221289.contigs.RAST.CDS.5170

10. Deoxycytidine Deaminase (DCYTD), EC 3.5.4.5
   Deoxycytidine + H2O + H+ => Deoxyuridine + Ammonium  (cytosol)
   Genes: ERR2221289.contigs.RAST.CDS.4057

11. 5-Nucleotidase (CMP) (NTD4), EC 3.1.3.5, 3.1.3.91
   CMP + H2O => Cytidine + phosphate  (cytosol)
   Genes: ERR2221289.contigs.RAST.CDS.5170

12. Cytidine Deaminase (CYTD), EC 3.5.4.5
   Cytidine + H2O + H+ => Ammonium + Uridine  (cytosol)
   Genes: ERR2221289.contigs.RAST.CDS.4057

13. 5-Nucleotidase (dTMP) (NTD5), EC 3.1.3.35, 3.1.3.5, 3.1.3.89
   dTMP + H2O => phosphate + Thymidine  (cytosol)
   Genes: ERR2221289.contigs.RAST.CDS.5170

14. B-Ureidopropionase (UPPN), EC 3.5.1.6
   N-carbamoyl-beta-alaninate + H2O + 2 H+ => beta-alanine + CO2 + Ammonium  (cytosol)
   Genes: ERR2221289.contigs.RAST.CDS.2222